One subsystem of AGORA2 Escherichia coli KTE181, a genome-scale metabolic model of Escherichia coli KTE181, version 2.01: 5 reactions and 8 genes.

1. Propanoate:CoA ligase (AMP-forming) irreversible
   ATP + H+ + Propionate -> Propinol adenylate + Diphosphate  (cytosol)
   Genes: WP_000078200.1 or A139_RS04825

2. Propinol Adenylate:Coa Ligase (AMP-Forming) Ec:6.2.1.17 Ec:6.2.1.1
   Propinol adenylate + CoA <-> AMP + H+ + Propanoyl-CoA  (cytosol)
   Genes: WP_000078200.1 or A139_RS04825

3. ATP:(R)-Glycerate 3-Phosphotransferase Ec:2.7.1.31
   ATP + D-glycerate -> 3-Phospho-D-glycerate + ADP + H+  (cytosol)
   Genes: (WP_001309311.1 or A139_RS00320) or (A139_RS13575 or A139_RS17980 or WP_001302086.1)

4. Isocitrate:NADP+ Oxidoreductase (Decarboxylating) Ec:1.1.1.42
   Isocitrate + NADP+ <-> oxalatosuccinate(3-) + H+ + NADPH  (cytosol)
   Genes: A139_RS20955

5. Oxalosuccinate:NADP+ Oxidoreductase (Decarboxylating) Ec:1.1.1.42
   oxalatosuccinate(3-) + H+ -> 2-Oxoglutarate + CO2  (cytosol)
   Genes: A139_RS20955

Genes: A139_RS20955, WP_000078200.1, A139_RS04825, WP_001309311.1, A139_RS00320, A139_RS13575, A139_RS17980, WP_001302086.1

Subsystem: Unassigned